# Cardiolipin Biosynthesis CL(8:0/i-16:0/21:0/i-21:0) (SMP0438018)

Organism: Homo sapiens
Category: Metabolic

## Summary
Cardiolipin (CL) is an important component of the inner mitochondrial membrane where it constitutes about 20% of the total lipid composition. It is essential for the optimal function of numerous enzymes that are involved in mitochondrial energy metabolism (Wikipedia). Cardiolipin biosynthesis occurs mainly in the mitochondria, but there also exists an alternative synthesis route for CDP-diacylglycerol that takes place in the endoplasmic reticulum. This second route may supplement this pathway. All membrane-localized enzymes are coloured dark green in the image. First, dihydroxyacetone phosphate (or glycerone phosphate) from glycolysis is used by the cytosolic enzyme glycerol-3-phosphate dehydrogenase [NAD(+)] to synthesize sn-glycerol 3-phosphate. Second, the mitochondrial outer membrane enzyme glycerol-3-phosphate acyltransferase esterifies an acyl-group to the sn-1 position of sn-glycerol 3-phosphate to form 1-acyl-sn-glycerol 3-phosphate (lysophosphatidic acid or LPA). Third, the enzyme 1-acyl-sn-glycerol-3-phosphate acyltransferase converts LPA into phosphatidic acid (PA or 1,2-diacyl-sn-glycerol 3-phosphate) by esterifying an acyl-group to the sn-2 position of the glycerol backbone. PA is then transferred to the inner mitochondrial membrane to continue cardiolipin synthesis. Fourth, magnesium-dependent phosphatidate cytidylyltransferase catalyzes the conversion of PA into CDP-diacylglycerol. Fifth, CDP-diacylglycerol--glycerol-3-phosphate 3-phosphatidyltransferase synthesizes phosphatidylglycerophosphate (PGP). Sixth, phosphatidylglycerophosphatase and protein-tyrosine phosphatase dephosphorylates PGP to form phosphatidylglycerol (PG). Last, cardiolipin synthase catalyzes the synthesis of cardiolipin by transferring a phosphatidyl group from a second CDP-diacylglycerol to PG. It requires a divalent metal cation cofactor.

## References
PMID 16678169, PMID 21173190, PMID 22409430, PMID 16460752, PMID 24549054, PMID 7772607, PMID 14702039, PMID 17974005